Carbon fixation pathways in prokaryotes - Bacillus sp. LM 4-2
KEGG pathway balm00720
Organism: Bacillus sp. LM 4-2 (Prokaryotes > Bacteria > Bacilli > Bacillus)
The steps and any description are KEGG's general ones. This genome's genes are matched to them by orthology.
Class: Metabolism > Energy metabolism

Phosphate acetyltransferase-acetate kinase pathway, acetyl-CoA => acetate (module M00579, complete in this genome):
1. Acetyl-CoA <=> Acetyl phosphate. Acetyl-CoA + Orthophosphate <=> CoA + Acetyl phosphate (R00230, EC 2.3.1.8). Catalysed by phosphate acetyltransferase: BsLM_3796.
2. Acetyl phosphate <=> Acetate. ATP + Acetate <=> ADP + Acetyl phosphate (R00315, EC 2.7.2.1). Catalysed by acetate kinase: BsLM_2930.

Reductive citrate cycle (Arnon-Buchanan cycle) (module M00173, partly present):
1. Acetyl-CoA => Pyruvate. Reaction R01196 or R10866. No gene is listed for this step.
2. Pyruvate => Phosphoenolpyruvate. Reaction R00199 or R00206. No gene is listed for this step.
3. Phosphoenolpyruvate => Oxaloacetate. Reaction R00345. No gene is listed for this step.
  Alternative to steps 2-3: Pyruvate => Oxaloacetate. ATP + Pyruvate + HCO3- <=> ADP + Orthophosphate + Oxaloacetate (R00344, EC 6.4.1.1). Catalysed by pyruvate carboxylase: BsLM_1582.
4. Oxaloacetate => (S)-Malate. (S)-Malate + NAD+ <=> Oxaloacetate + NADH + H+ (R00342, EC 1.1.1.37). Catalysed by malate dehydrogenase: BsLM_2892.
5. (S)-Malate <=> Fumarate. (S)-Malate <=> Fumarate + H2O (R01082, EC 4.2.1.2). Catalysed by fumarate hydratase, class II: BsLM_3306.
6. Fumarate <=> Succinate. Quinone + Succinate <=> Hydroquinone + Fumarate (R02164, EC 1.3.5.1). Catalysed by succinate dehydrogenase flavoprotein subunit: BsLM_2823; succinate dehydrogenase iron-sulfur subunit: BsLM_2822; succinate dehydrogenase cytochrome b subunit: BsLM_2824.
7. Succinate => Succinyl-CoA. ATP + Succinate + CoA <=> ADP + Orthophosphate + Succinyl-CoA (R00405, EC 6.2.1.5). Catalysed by succinyl-CoA synthetase alpha subunit: BsLM_1707; succinyl-CoA synthetase beta subunit: BsLM_1706.
8. Succinyl-CoA => 2-Oxoglutarate. Reaction R01197. No gene is listed for this step.
9. 2-Oxoglutarate => Isocitrate. Isocitrate + NADP+ <=> 2-Oxoglutarate + CO2 + NADPH + H+ (R00267, EC 1.1.1.42). Catalysed by isocitrate dehydrogenase: BsLM_2893.
10. Isocitrate => cis-Aconitate. Isocitrate <=> cis-Aconitate + H2O (R01900, EC 4.2.1.3). Catalysed by aconitate hydratase: BsLM_1907.
11. cis-Aconitate => Citrate. Citrate <=> cis-Aconitate + H2O (R01325, EC 4.2.1.3). Catalysed by aconitate hydratase: BsLM_1907.
12. Citrate => (3S)-Citryl-CoA. Reaction R01322. No gene is listed for this step.
13. (3S)-Citryl-CoA => Oxaloacetate + Acetyl-CoA. Reaction R00354. No gene is listed for this step.

Further reactions:
  Acetyl-CoA => Malonyl-CoA. ATP + Acetyl-CoA + HCO3- <=> ADP + Orthophosphate + Malonyl-CoA (R00742, EC 6.4.1.2). Catalysed by acetyl-CoA carboxylase, biotin carboxylase subunit: BsLM_2390, BsLM_1935; acetyl-CoA carboxylase carboxyl transferase subunit alpha: BsLM_2900; acetyl-CoA carboxylase carboxyl transferase subunit beta: BsLM_2901; acetyl-CoA carboxylase biotin carboxyl carrier protein: BsLM_2391, BsLM_1934.
  (S)-Methylmalonyl-CoA => (R)-Methylmalonyl-CoA. (R)-Methylmalonyl-CoA <=> (S)-Methylmalonyl-CoA (R02765, EC 5.1.99.1). Catalysed by methylmalonyl-CoA/ethylmalonyl-CoA epimerase: BsLM_2347.
  Acetoacetyl-CoA => Acetyl-CoA. 2 Acetyl-CoA <=> CoA + Acetoacetyl-CoA (R00238, EC 2.3.1.9). Catalysed by acetyl-CoA C-acetyltransferase: BsLM_2371, BsLM_1078.
  10-Formyltetrahydrofolate => 5,10-Methenyltetrahydrofolate. 5,10-Methenyltetrahydrofolate + H2O <=> 10-Formyltetrahydrofolate + H+ (R01655, EC 3.5.4.9). Catalysed by methylenetetrahydrofolate dehydrogenase (NADP+) / methenyltetrahydrofolate cyclohydrolase: BsLM_2387.
  5,10-Methenyltetrahydrofolate => 5,10-Methylenetetrahydrofolate. 5,10-Methylenetetrahydrofolate + NADP+ <=> 5,10-Methenyltetrahydrofolate + NADPH (R01220, EC 1.5.1.5). Catalysed by methylenetetrahydrofolate dehydrogenase (NADP+) / methenyltetrahydrofolate cyclohydrolase: BsLM_2387.
  Acetate => Acetyl-CoA. ATP + Acetate + CoA <=> AMP + Diphosphate + Acetyl-CoA (R00235, EC 6.2.1.1). Catalysed by acetyl-CoA synthetase: BsLM_2940, BsLM_2954.

Modules complete in this genome:
  Phosphate acetyltransferase-acetate kinase pathway, acetyl-CoA => acetate (M00579)
